Cysteine and methionine metabolism in Listeria monocytogenes serotype 1/2a str. 10-1046
Subsystem of 1196189.3 (emmamglass/PATHGENN), a genome-scale metabolic model of Listeria monocytogenes serotype 1/2a str. 10-1046. It holds 27 reactions and 34 genes.
The model file names no subsystems; reactions are grouped by the subsystem or pathway that their identifiers have in BiGG, VMH, KEGG or MetaCyc, so a group may be only a fragment of its pathway.
The model names genes by KEGG entries, such as lmn:LM5578_1814. These are probably homologs, not this organism's own genes.

1. 3-Mercaptolactate:NAD+ oxidoreductase, EC 1.1.1.27
   3-Mercaptolactate + NAD <-> Mercaptopyruvate + NADH + H+  (cytosol)
   Genes: lmn:LM5578_1814 or lmo:lmo1534 or tvu:AB849_006125 or lmo:lmo0210

2. CGT, EC 2.6.1.1, 2.6.1.3
   L-Glutamate + Mercaptopyruvate <-> 2-Oxoglutarate + L-Cysteine  (cytosol)
   Genes: pfu:PF0522 or lmn:LM5578_2098

3. 2-keto-4-methylthiobutyrate transamination, EC 2.6.1.5, 2.6.1.57
   4-methylthio 2-oxobutyrate + L-Glutamate <-> 2-Oxoglutarate + L-Methionine  (cytosol)
   Genes: lmn:LM5578_0332 or mdv:C5Q96_00430

4. L-Cysteate:2-oxoglutarate aminotransferase, EC 2.6.1.1
   2-Oxoglutarate + L-Cysteate <-> 3-Sulfopyruvate + L-Glutamate  (cytosol)
   Genes: pfu:PF0522 or lmn:LM5578_2098

5. 3-Sulfino-L-Alanine:2-Oxoglutarate Aminotransferase, EC 2.6.1.1
   2-Oxoglutarate + 3-Sulfinoalanine <-> 3-Sulfinopyruvate + L-Glutamate  (cytosol)
   Genes: pfu:PF0522 or lmn:LM5578_2098

6. Methionine Adenosyltransferase, EC 2.5.1.6
   L-Methionine + H2O + ATP -> Phosphate + PPi + S-Adenosyl-L-methionine + H+  (cytosol)
   Genes: lmn:LM5578_1811

7. DNA (cytosine-5-)-methyltransferase, EC 2.1.1.37
   DNA cytosine + S-Adenosyl-L-methionine <-> DNA 5-methylcytosine + S-Adenosyl-homocysteine + H+  (cytosol)
   Genes: ebh:BSEPE_1405 or mgy:MGMSRv2__4029 or ank:AnaeK_3948 or mbh:MMB_0688

8. S-Adenosyl-L-homocysteine homocysteinylribohydrolase, EC 3.2.2.9
   H2O + S-Adenosyl-homocysteine <-> S-Ribosylhomocysteine + Adenine  (cytosol)
   Genes: lmo:lmo1494

9. S-Methyl-5'-Thioadenosine:Phosphate S-Methyl-5-Thio-Alpha-D-Ribosyl-Transferase, EC 2.4.2.28
   methylthioribose-1-phosphate + Adenine -> 5-Methylthioadenosine + Phosphate  (cytosol)
   Genes: thef:E1B22_09150

10. 5'-methylthioadenosine nucleosidase, EC 3.2.2.16, 3.2.2.9
   H2O + 5-Methylthioadenosine <-> 5-Methylthio-D-ribose + Adenine  (cytosol)
   Genes: lmo:lmo1494

11. S-(5-deoxy-D-ribos-5-yl)-L-homocysteine homocysteine-lyase[(4S)-4,5-dihydroxypentan-2,3-dione-forming], EC 4.4.1.21
   S-Ribosylhomocysteine -> N-(3-Oxododecanoyl)homoserine lactone + Homocysteine  (cytosol)
   Genes: lmn:LM5578_1426

12. 5-Methyltetrahydropteroyltriglutamate---Homocysteine S-Methyltransferase, EC 2.1.1.14
   Homocysteine + 5-Methyltetrahydropteroyltri-L-glutamate -> Tetrahydropteroyltri-L-glutamate + L-Methionine  (cytosol)
   Genes: lmr:LMR479A_1780 or lmn:LM5578_0924

13. L-Methionine methanethiol-lyase (deaminating), EC 4.4.1.11
   H2O + L-Methionine -> MTTL + NH3 + 2-Oxobutyrate  (cytosol)
   Genes: rfr:Rfer_4139

14. 5-Methyltetrahydrofolate:L-homocysteine S-methyltransferase, EC 2.1.1.13
   5-Methyltetrahydrofolate + Homocysteine <-> L-Methionine + Tetrahydrofolate  (cytosol)
   Genes: daa:AKL17_2636 or sagr:SAIL_20510

15. L-methionine:oxidized-thioredoxin S-oxidoreductase, EC 1.8.4.13, 1.8.4.14
   H2O + L-Methionine + trdox <-> L-Methionine S-oxide + trdrd  (cytosol)
   Genes: lmo:lmo1595

16. L-Cysteine Hydrogen-Sulfide-Lyase (Deaminating; Pyruvate-Forming), EC 4.1.99.1, 4.4.1.1, 4.4.1.28
   H2O + L-Cysteine -> NH3 + Pyruvate + H+ + H2S  (cytosol)
   Genes: lmn:LM5578_1826 or fia:NA23_01565 or lmn:LM5578_2569

17. L-Cystine L-Cysteine-Lyase (Deaminating), EC 4.4.1.1, 4.4.1.8
   L-Cystine + H2O <-> Thiocysteine + NH3 + Pyruvate  (cytosol)
   Genes: lmn:LM5578_1826 or fia:NA23_01565 or lmn:LM5578_2569

18. O-Acetyl-L-Homoserine:Hydrogen Sulfide S-(3-Amino-3-Carboxypropyl)Transferase, EC 2.5.1.49, 4.2.99.10
   H2S + O-Acetyl-L-homoserine -> Acetate + Homocysteine  (cytosol)
   Genes: lmo:lmo0595 or tpi:TREPR_0229

19. Cysteine Synthase, EC 2.5.1.47, 2.5.1.65
   H2S + O-Acetyl-L-serine -> Acetate + L-Cysteine  (cytosol)
   Genes: lmo:lmo0223

20. O-Acetyl-L-Homoserine Succinate-Lyase (Adding Cysteine), EC 2.5.1.48
   L-Cysteine + O-Acetyl-L-homoserine -> Acetate + H+ + Cystathionine  (cytosol)
   Genes: lmo:lmo1680

21. O-Succinylhomoserine (Thiol)-Lyase, EC 2.5.1.48, 4.2.99.9
   L-Cysteine + O-Succinyl-L-homoserine -> Succinate + H+ + (2R)-2-azaniumyl-4-{[(2R)-2-azaniumyl-2-carboxylatoethyl]sulfanyl}butanoate  (cytosol)
   Genes: lmo:lmo1680

22. Beta-cystathionase, EC 4.4.1.8
   (2R)-2-azaniumyl-4-{[(2R)-2-azaniumyl-2-carboxylatoethyl]sulfanyl}butanoate + H2O -> NH3 + Pyruvate + Homocysteine  (cytosol)
   Genes: lmn:LM5578_1826 or fia:NA23_01565 or lmn:LM5578_2569

23. Homoserine O-Succinyltransferase, EC 2.3.1.46
   Succinyl-CoA + L-Homoserine -> O-Succinyl-L-homoserine + CoA  (cytosol)
   Genes: lmo:lmo0594

24. METBALT-RXN, EC 2.5.1.48, 4.3.1.-
   H2O + O-Succinyl-L-homoserine -> NH3 + Succinate + H+ + 2-Oxobutyrate  (cytosol)
   Genes: lmo:lmo1680

25. Acetyl-CoA:L-homoserine O-acetyltransferase, EC 2.3.1.31
   Acetyl-CoA + L-Homoserine -> CoA + O-Acetyl-L-homoserine  (cytosol)
   Genes: lmo:lmo0594

26. L-Serine hydro-lyase (deaminating), EC 4.3.1.17
   L-Serine <-> Dehydroalanine + H2O  (cytosol)
   Genes: lmn:LM5578_2014 or lmr:LMR479A_1923

27. Serine Acetyltransferase, EC 2.3.1.30
   Acetyl-CoA + L-Serine <-> CoA + O-Acetyl-L-serine  (cytosol)
   Genes: mpl:Mpal_1220 or lmn:LM5578_0280